Heme synthesis in Pseudomonas putida NBRC 14164
Subsystem of AGORA2 Pseudomonas putida NBRC 14164, a genome-scale metabolic model of Pseudomonas putida NBRC 14164, version 2.01. It holds 9 reactions and 8 genes.
Reactions are grouped by the subsystem they have in other AGORA2 strains.

1. Ferrochelatase, Cytosol
   Fe2+ + Protoporphyrin -> 2 proton + Protoheme  (cytoplasm)
   Genes: hemH [PP4_RS22830]
   MetaNetX MNXR70157

2. Heme O synthase, EC 2.5.1.-
   Farnesyl diphosphate + Water + Protoheme -> Heme O + Diphosphate  (cytoplasm)
   Genes: cyoE [PP4_RS00505] or cyoE [PP4_RS22480]
   MetaNetX MNXR83103

3. glutamate-1-semialdehyde aminotransferase, EC 5.4.3.8
   L-Glutamate 1-semialdehyde <-> 5-Amino-4-oxopentanoate  (cytoplasm)
   Genes: hemL [PP4_RS24460]
   MetaNetX MNXR2422

4. Porphobilinogen Synthase, EC 4.2.1.24
   2 5-Amino-4-oxopentanoate -> 2 Water + proton + Porphobilinogen  (cytoplasm)
   Genes: hemB [PP4_RS14650]
   Rhea 24067; KEGG R00036; MetaNetX MNXR103095

5. Hydroxymethylbilane Synthase, EC 2.5.1.61, 4.3.1.8
   Water + 4 Porphobilinogen -> Hydroxymethylbilane + 4 Ammonium  (cytoplasm)
   Genes: hemC [PP4_RS00950]
   Rhea 13188; KEGG R00084; MetaNetX MNXR100658

6. Uroporphyrinogen-Iii Synthase, EC 4.2.1.75
   Hydroxymethylbilane -> Water + Uroporphyrinogen III  (cytoplasm)
   Genes: PP4_RS00955
   KEGG R03165; MetaNetX MNXR105139

7. Uroporphyrinogen Decarboxylase (Uroporphyrinogen Iii), EC 4.1.1.37
   4 proton + Uroporphyrinogen III -> 4 Carbon dioxide + Coproporphyrinogen III  (cytoplasm)
   Genes: hemE [PP4_RS25900]
   KEGG R03197; MetaNetX MNXR105140

8. Coproporphyrinogen Oxidase (O2 Required), EC 1.3.3.3
   Coproporphyrinogen III + 2 proton + O2 -> 2 Carbon dioxide + 2 Water + Protoporphyrinogen IX  (cytoplasm)
   Genes: hemF [PP4_RS00325]
   Rhea 18260; KEGG R03220; MetaNetX MNXR96880

9. uroporphyrinogen decarboxylase (uroporphyrinogen I), EC 4.1.1.37
   UroporphyrinogenI + 4 proton -> 4 Carbon dioxide + Coproporphyrinogen I  (cytoplasm)
   Genes: hemE [PP4_RS25900]
   MetaNetX MNXR5289